One subsystem of Collinsella_aerofaciens_MODEL (pavan-kumar-s/community_modelling), a genome-scale metabolic model of Collinsella aerofaciens: 4 reactions and 2 genes.
The model file names no subsystems; reactions are grouped by the subsystem or pathway that their identifiers have in BiGG, VMH, KEGG or MetaCyc, so a group may be only a fragment of its pathway.

reaction | equation | compartment | EC | gene rule | PMID
isocitrate hydro-lyase (cis-aconitate-forming) | Isocitrate <-> H2O + cis-Aconitate | cytosol | 4.2.1.3 | Collinsella_aerofaciens.CDS.1909 | -
citrate hydro-lyase (cis-aconitate-forming) | Citrate <-> H2O + cis-Aconitate | cytosol | 4.2.1.3, 4.2.1.4 | Collinsella_aerofaciens.CDS.1909 | -
acetyl-CoA:oxaloacetate C-acetyltransferase (thioester-hydrolysing) | H2O + Acetyl-CoA + Oxaloacetate -> CoA + H+ + Citrate | cytosol | 2.3.3.1, 2.3.3.16, 2.3.3.3, 4.1.3.7 | Collinsella_aerofaciens.CDS.391 | -
Succinate:CoA ligase (ADP-forming) | CoA + Succinate + ATP -> ADP + Phosphate + Succinyl-CoA | cytosol | 6.2.1.5 | - | -

Genes: Collinsella_aerofaciens.CDS.1909, Collinsella_aerofaciens.CDS.391

Subsystem: Citrate cycle (TCA cycle)